# Biosynthesis of secondary metabolites - Torulaspora delbrueckii (part 2 of 3)
KEGG pathway tdl01110
Organism: Torulaspora delbrueckii (Eukaryotes > Fungi > Ascomycetes > Saccharomycetes)
The steps and any description are KEGG's general ones. This genome's genes are matched to them by orthology.

## Ornithine-ammonia cycle (module M00978, partly present)
1. Ammonia <=> L-Glutamine. ATP + L-Glutamate + Ammonia <=> ADP + Orthophosphate + L-Glutamine (R00253, EC 6.3.1.2). Catalysed by glutamine synthetase: TDEL0C03130 (TDEL_0C03130).
2. L-Glutamine <=> Carbamoyl phosphate. 2 ATP + L-Glutamine + HCO3- + H2O <=> 2 ADP + Orthophosphate + L-Glutamate + Carbamoyl phosphate (R00575, EC 6.3.5.5). Catalysed by carbamoyl-phosphate synthase large subunit: TDEL0C03570 (TDEL_0C03570); carbamoyl-phosphate synthase small subunit: TDEL0B03330 (TDEL_0B03330); carbamoyl-phosphate synthase / aspartate carbamoyltransferase: TDEL0H01050 (TDEL_0H01050).
3. Carbamoyl phosphate <=> L-Citrulline. Carbamoyl phosphate + L-Ornithine <=> Orthophosphate + L-Citrulline (R01398, EC 2.1.3.3). Catalysed by ornithine carbamoyltransferase: TDEL0D01470 (TDEL_0D01470).
4. L-Citrulline <=> N-(L-Arginino)succinate. ATP + L-Citrulline + L-Aspartate <=> AMP + Diphosphate + N-(L-Arginino)succinate (R01954, EC 6.3.4.5). Catalysed by argininosuccinate synthase: TDEL0D04530 (TDEL_0D04530).
5. N-(L-Arginino)succinate <=> L-Arginine. N-(L-Arginino)succinate <=> Fumarate + L-Arginine (R01086, EC 4.3.2.1). Catalysed by argininosuccinate lyase: TDEL0D02220 (TDEL_0D02220).
6. L-Arginine <=> CO2 + Ammonia. Reaction R13308. No gene is listed for this step.

## Further reactions
  Cycloartenol <=> 24-Methylidenecycloartanol. Cycloartenol + S-Adenosyl-L-methionine <=> 24-Methylidenecycloartanol + S-Adenosyl-L-homocysteine (R07481, EC 2.1.1.41). Catalysed by sterol 24-C-methyltransferase: TDEL0A03930.
  Obtusifoliol <=> 4alpha-Methyl-5alpha-ergosta-8,14,24(28)-trien-3beta-ol. Obtusifoliol + 3 [Reduced NADPH---hemoprotein reductase] + 3 Oxygen <=> 4alpha-Methyl-5alpha-ergosta-8,14,24(28)-trien-3beta-ol + Formate + 3 [Oxidized NADPH---hemoprotein reductase] + 4 H2O (R05731, EC 1.14.14.154). Catalysed by sterol 14alpha-demethylase: TDEL0A04550.
  4alpha-Methyl-5alpha-ergosta-8,14,24(28)-trien-3beta-ol <=> 4alpha-Methylfecosterol. 4alpha-Methyl-5alpha-ergosta-8,14,24(28)-trien-3beta-ol + NADPH + H+ <=> 4alpha-Methylfecosterol + NADP+ (R07483, EC 1.3.1.70). Catalysed by Delta14-sterol reductase: TDEL0D05430.
  Delta7-Avenasterol <=> 5-Dehydroavenasterol. Delta7-Avenasterol + 2 Ferrocytochrome b5 + Oxygen + 2 H+ <=> 5-Dehydroavenasterol + 2 Ferricytochrome b5 + 2 H2O (R07486, EC 1.14.19.20). Catalysed by Delta7-sterol 5-desaturase: TDEL0C00670.
  OPC8-CoA <=> trans-2-Enoyl-OPC8-CoA. OPC8-CoA + FAD <=> trans-2-Enoyl-OPC8-CoA + FADH2 (R07888, EC 1.3.3.6). Catalysed by acyl-CoA oxidase: TDEL0D05820 (TDEL_0D05820).
  3-Oxo-OPC8-CoA <=> OPC6-CoA. OPC6-CoA + Acetyl-CoA <=> CoA + 3-Oxo-OPC8-CoA (R07891, EC 2.3.1.16). Catalysed by acetyl-CoA acyltransferase 1: TDEL0F05590.
  OPC6-CoA <=> trans-2-Enoyl-OPC6-CoA. OPC6-CoA + FAD <=> trans-2-Enoyl-OPC6-CoA + FADH2 (R07892, EC 1.3.3.6). Catalysed by acyl-CoA oxidase: TDEL0D05820.
  3-Oxo-OPC6-CoA <=> OPC4-CoA. OPC4-CoA + Acetyl-CoA <=> CoA + 3-Oxo-OPC6-CoA (R07895, EC 2.3.1.16). Catalysed by acetyl-CoA acyltransferase 1: TDEL0F05590.
  OPC4-CoA <=> trans-2-Enoyl-OPC4-CoA. OPC4-CoA + FAD <=> trans-2-Enoyl-OPC4-CoA + FADH2 (R07896, EC 1.3.3.6). Catalysed by acyl-CoA oxidase: TDEL0D05820.
  3-Oxo-OPC4-CoA <=> (+)-7-Isojasmonic acid CoA. (+)-7-Isojasmonic acid CoA + Acetyl-CoA <=> CoA + 3-Oxo-OPC4-CoA (R07899, EC 2.3.1.16). Catalysed by acetyl-CoA acyltransferase 1: TDEL0F05590.
  L-Glutamate <=> L-Glutamyl-tRNA(Glu). tRNA(Glu) + L-Glutamate + ATP <=> L-Glutamyl-tRNA(Glu) + Diphosphate + AMP (R05578, EC 6.1.1.17). Catalysed by glutamyl-tRNA synthetase: TDEL0D06370 (TDEL_0D06370), TDEL0H03500 (TDEL_0H03500).
  4-Hydroxybenzoate + all-trans-Polyprenyl diphosphate <=> 4-Hydroxy-3-polyprenylbenzoate. all-trans-Polyprenyl diphosphate + 4-Hydroxybenzoate <=> 4-Hydroxy-3-polyprenylbenzoate + Diphosphate (R05000, EC 2.5.1.39). Catalysed by 4-hydroxybenzoate polyprenyltransferase: TDEL0A07760 (TDEL_0A07760).
  2-Methoxy-6-all-trans-polyprenyl-1,4-benzoquinol <=> 5-Methoxy-2-methyl-3-(all-trans-polyprenyl)benzene-1,4-diol. S-Adenosyl-L-methionine + 2-Methoxy-6-all-trans-polyprenyl-1,4-benzoquinol <=> S-Adenosyl-L-homocysteine + 5-Methoxy-2-methyl-3-(all-trans-polyprenyl)benzene-1,4-diol (R09737, EC 2.1.1.201). Catalysed by 2-methoxy-6-polyprenyl-1,4-benzoquinol methylase: TDEL0B00640 (TDEL_0B00640).
  5-Methoxy-2-methyl-3-(all-trans-polyprenyl)benzene-1,4-diol <=> 3-Demethylubiquinol. 5-Methoxy-2-methyl-3-(all-trans-polyprenyl)benzene-1,4-diol + Reduced acceptor + Oxygen <=> 3-Demethylubiquinol + Acceptor + H2O (R12067, EC 1.14.99.60). Catalysed by 3-demethoxyubiquinol 3-hydroxylase: TDEL0D02560 (TDEL_0D02560).
  3,4-Dihydroxy-L-phenylalanine <=> 4,5-seco-Dopa. 3,4-Dihydroxy-L-phenylalanine + Oxygen <=> 4,5-seco-Dopa (R08836, EC 1.13.11.-). Catalysed by 4,5-DOPA dioxygenase extradiol: TDEL0B01850 (TDEL_0B01850).
  D-Fructose 6-phosphate <=> D-Mannose 6-phosphate. D-Mannose 6-phosphate <=> D-Fructose 6-phosphate (R00772, EC 5.3.1.8). Catalysed by mannose-6-phosphate isomerase: TDEL0H03100 (TDEL_0H03100).
  D-Mannose 6-phosphate <=> D-Mannose 1-phosphate (R01818, EC 5.4.2.8). Catalysed by phosphomannomutase: TDEL0C00320 (TDEL_0C00320).
  D-Mannose 1-phosphate <=> GDP-mannose. GTP + D-Mannose 1-phosphate <=> Diphosphate + GDP-mannose (R00885, EC 2.7.7.13). Catalysed by mannose-1-phosphate guanylyltransferase: TDEL0E01400 (TDEL_0E01400).
  L-Methionine <=> S-Adenosyl-L-methionine. Orthophosphate + Diphosphate + S-Adenosyl-L-methionine <=> ATP + L-Methionine + H2O (R00177, EC 2.5.1.6). Catalysed by S-adenosylmethionine synthetase: TDEL0C06440 (TDEL_0C06440).
  Amylose <=> Starch (R02110, EC 2.4.1.18). Catalysed by 1,4-alpha-glucan branching enzyme: TDEL0B05680 (TDEL_0B05680).
  L-Arogenate <=> L-Phenylalanine. L-Arogenate <=> L-Phenylalanine + H2O + CO2 (R00691, EC 4.2.1.51). Catalysed by prephenate dehydratase: TDEL0A00480.
  O-Acetyl-L-serine + Hydrogen sulfide <=> L-Cysteine. O-Acetyl-L-serine + Hydrogen sulfide <=> L-Cysteine + Acetate (R00897, EC 2.5.1.47). Catalysed by cysteine synthase: TDEL0D01810 (TDEL_0D01810), TDEL0D03030 (TDEL_0D03030); O-acetylhomoserine/O-acetylserine sulfhydrylase: TDEL0E05620 (TDEL_0E05620).
  trans,trans-Farnesyl diphosphate <=> ditrans,polycis-Polyprenyl diphosphate. trans,trans-Farnesyl diphosphate + n Isopentenyl diphosphate <=> ditrans,polycis-Polyprenyl diphosphate + n Diphosphate (R05556, EC 2.5.1.87). Catalysed by ditrans,polycis-polyprenyl diphosphate synthase: TDEL0A02280 (TDEL_0A02280), TDEL0D04190 (TDEL_0D04190); dehydrodolichyl diphosphate syntase complex subunit NUS1: TDEL0C02380 (TDEL_0C02380).
  trans,trans-Farnesyl diphosphate <=> all-trans-Hexaprenyl diphosphate. trans,trans-Farnesyl diphosphate + 3 Isopentenyl diphosphate <=> all-trans-Hexaprenyl diphosphate + 3 Diphosphate (R09245, EC 2.5.1.83). Catalysed by hexaprenyl diphosphate synthase: TDEL0D04200 (TDEL_0D04200).
  trans,trans-Farnesyl diphosphate <=> S-Farnesyl protein. trans,trans-Farnesyl diphosphate + Protein-cysteine <=> S-Farnesyl protein + Diphosphate (R09844, EC 2.5.1.58). Catalysed by protein farnesyltransferase subunit beta: TDEL0G02960 (TDEL_0G02960); protein farnesyltransferase/geranylgeranyltransferase type-1 subunit alpha: TDEL0B07560 (TDEL_0B07560).
  S-Farnesyl protein <=> Protein C-terminal S-farnesyl-L-cysteine. S-Farnesyl protein + H2O <=> Protein C-terminal S-farnesyl-L-cysteine + Peptide (R09845, EC 3.4.24.84). Catalysed by STE24 endopeptidase: TDEL0H00700 (TDEL_0H00700); intramembrane prenyl-peptidase: TDEL0B00650 (TDEL_0B00650).
  Protein C-terminal S-farnesyl-L-cysteine <=> Protein C-terminal S-farnesyl-L-cysteine methyl ester. S-Adenosyl-L-methionine + Protein C-terminal S-farnesyl-L-cysteine <=> S-Adenosyl-L-homocysteine + Protein C-terminal S-farnesyl-L-cysteine methyl ester (R04496, EC 2.1.1.100). Catalysed by protein-S-isoprenylcysteine O-methyltransferase: TDEL0A03740 (TDEL_0A03740).
  Lanosterol <=> 4,4-Dimethyl-5alpha-cholesta-8,14,24-trien-3beta-ol. Lanosterol + 6 Reduced ferredoxin + 6 H+ + 3 Oxygen <=> 4,4-Dimethyl-5alpha-cholesta-8,14,24-trien-3beta-ol + Formate + 6 Oxidized ferredoxin + 4 H2O (R12323, EC 1.14.15.36). Catalysed by sterol 14alpha-demethylase: TDEL0A04550.
  Acyl-carrier protein + Malonyl-CoA <=> Malonyl-[acyl-carrier protein]. Malonyl-CoA + Acyl-carrier protein <=> CoA + Malonyl-[acyl-carrier protein] (R01626, EC 2.3.1.39). Catalysed by [acyl-carrier-protein] S-malonyltransferase: TDEL0A05890 (TDEL_0A05890).
  Acetyl-CoA <=> Malonyl-CoA. ATP + Acetyl-CoA + HCO3- <=> ADP + Orthophosphate + Malonyl-CoA (R00742, EC 6.4.1.2). Catalysed by acetyl-CoA carboxylase / biotin carboxylase 1: TDEL0A07260 (TDEL_0A07260).
  Acetaldehyde <=> Acetate. Acetaldehyde + NAD+ + H2O <=> Acetate + NADH + H+ (R00710, EC 1.2.1.3). Catalysed by aldehyde dehydrogenase (NAD+): TDEL0A02140 (TDEL_0A02140), TDEL0B03240 (TDEL_0B03240), TDEL0G02690 (TDEL_0G02690), TDEL0H01830 (TDEL_0H01830), TDEL0H04450 (TDEL_0H04450).
  Acetate <=> Acetyl-CoA. ATP + Acetate + CoA <=> AMP + Diphosphate + Acetyl-CoA (R00235, EC 6.2.1.1). Catalysed by acetyl-CoA synthetase: TDEL0F04910 (TDEL_0F04910), TDEL0H04360 (TDEL_0H04360).
  Propanoyl-CoA + Acetyl-CoA <=> 2-Methylacetoacetyl-CoA. Propanoyl-CoA + Acetyl-CoA <=> CoA + 2-Methylacetoacetyl-CoA (R00927, EC 2.3.1.16). Catalysed by acetyl-CoA acyltransferase 1: TDEL0F05590.
  Very-long-chain acyl-CoA + Malonyl-CoA <=> Very-long-chain 3-oxoacyl-CoA. Very-long-chain acyl-CoA + Malonyl-CoA <=> Very-long-chain 3-oxoacyl-CoA + CO2 + CoA (R10825, EC 2.3.1.199). Catalysed by fatty acid elongase 2: TDEL0C05610 (TDEL_0C05610); fatty acid elongase 3: TDEL0E01530 (TDEL_0E01530).
  Malonyl-CoA <=> Dodecanoyl-[acyl-carrier protein]. Malonyl-CoA + Acetyl-CoA <=> Dodecanoyl-[acyl-carrier protein] (R11671). Catalysed by 3-oxoacyl-[acyl-carrier protein] reductase: TDEL0B06780 (TDEL_0B06780); [acyl-carrier-protein] S-malonyltransferase: TDEL0A05890.
  4-Hydroxybenzoate + all-trans-Nonaprenyl diphosphate <=> 3-Nonaprenyl-4-hydroxybenzoate. all-trans-Nonaprenyl diphosphate + 4-Hydroxybenzoate <=> Diphosphate + 3-Nonaprenyl-4-hydroxybenzoate (R07273, EC 2.5.1.39). Catalysed by 4-hydroxybenzoate polyprenyltransferase: TDEL0A07760.
  L-Phenylalanine <=> Phenylpyruvate. L-Phenylalanine + Pyruvate <=> Phenylpyruvate + L-Alanine (R00692, EC 2.6.1.58). Catalysed by aromatic amino acid aminotransferase II: TDEL0F00900.
  L-Aspartate <=> Oxaloacetate. L-Aspartate + 2-Oxoglutarate <=> Oxaloacetate + L-Glutamate (R00355, EC 2.6.1.1). Catalysed by aspartate aminotransferase, cytoplasmic: TDEL0A01940; aspartate aminotransferase, mitochondrial: TDEL0A02510.
  Oxaloacetate <=> Phosphoenolpyruvate. ATP + Oxaloacetate <=> ADP + Phosphoenolpyruvate + CO2 (R00341, EC 4.1.1.49). Catalysed by phosphoenolpyruvate carboxykinase (ATP): TDEL0B02120 (TDEL_0B02120).
  Pyruvate <=> Phosphoenolpyruvate. ATP + Pyruvate <=> ADP + Phosphoenolpyruvate (R00200, EC 2.7.1.40). Catalysed by pyruvate kinase: TDEL0H04060 (TDEL_0H04060).
  Pyruvate <=> Acetyl-CoA. Pyruvate + CoA + NAD+ <=> Acetyl-CoA + CO2 + NADH + H+ (R00209, EC 1.2.1.104). Catalysed by pyruvate dehydrogenase E1 component subunit alpha: TDEL0F03730 (TDEL_0F03730); pyruvate dehydrogenase E1 component subunit beta: TDEL0G03510 (TDEL_0G03510); dihydrolipoyl dehydrogenase: TDEL0C00820; pyruvate dehydrogenase E2 component (dihydrolipoyllysine-residue acetyltransferase): TDEL0C04420 (TDEL_0C04420).
  L-Tyrosine <=> 3-(4-Hydroxyphenyl)pyruvate. L-Tyrosine + 2-Oxoglutarate <=> 3-(4-Hydroxyphenyl)pyruvate + L-Glutamate (R00734, EC 2.6.1.1, 2.6.1.5, 2.6.1.57, 2.6.1.9). Catalysed by histidinol-phosphate aminotransferase: TDEL0C04090; aromatic amino acid aminotransferase I / 2-aminoadipate transaminase: TDEL0D05790; aromatic amino acid aminotransferase II: TDEL0F00900; aspartate aminotransferase, cytoplasmic: TDEL0A01940; aspartate aminotransferase, mitochondrial: TDEL0A02510.
  L-Tyrosine <=> 3-(4-Hydroxyphenyl)pyruvate. L-Tyrosine + Pyruvate <=> 3-(4-Hydroxyphenyl)pyruvate + L-Alanine (R09254, EC 2.6.1.58). Catalysed by aromatic amino acid aminotransferase II: TDEL0F00900.
  Geranylgeranyl diphosphate <=> all-trans-Hexaprenyl diphosphate. Geranylgeranyl diphosphate + 2 Isopentenyl diphosphate <=> all-trans-Hexaprenyl diphosphate + 2 Diphosphate (R09246, EC 2.5.1.82). Catalysed by hexaprenyl diphosphate synthase: TDEL0D04200.
  Dimethylallyl diphosphate <=> tRNA containing 6-isopentenyladenosine. Dimethylallyl diphosphate + tRNA adenine <=> Diphosphate + tRNA containing 6-isopentenyladenosine (R01122, EC 2.5.1.75). Catalysed by tRNA dimethylallyltransferase: TDEL0B03840 (TDEL_0B03840).
  Menaquinone <=> Menaquinol. Menaquinone + H+ + NADH <=> Menaquinol + NAD+ (R02964, EC 1.6.5.2). Catalysed by NAD(P)H dehydrogenase (quinone): TDEL0B05840 (TDEL_0B05840), TDEL0D03640 (TDEL_0D03640).
  Phylloquinol <=> Phylloquinone. Phylloquinone + NADH + H+ <=> Phylloquinol + NAD+ (R03816, EC 1.6.5.2). Catalysed by NAD(P)H dehydrogenase (quinone): TDEL0B05840, TDEL0D03640.
  L-Glutamate <=> 2-Oxoglutarate. 2 L-Glutamate + NAD+ <=> L-Glutamine + 2-Oxoglutarate + NADH + H+ (R00093, EC 1.4.1.14). Catalysed by glutamate synthase (NADH): TDEL0C01870 (TDEL_0C01870).
  2-Oxoglutarate <=> (R)-2-Hydroxybutane-1,2,4-tricarboxylate. Acetyl-CoA + H2O + 2-Oxoglutarate <=> (R)-2-Hydroxybutane-1,2,4-tricarboxylate + CoA (R00271, EC 2.3.3.14). Catalysed by homocitrate synthase: TDEL0B02910 (TDEL_0B02910), TDEL0H01490 (TDEL_0H01490).
  (R)-2-Hydroxybutane-1,2,4-tricarboxylate <=> (Z)-But-1-ene-1,2,4-tricarboxylate. (R)-2-Hydroxybutane-1,2,4-tricarboxylate <=> (Z)-But-1-ene-1,2,4-tricarboxylate + H2O (R03444, EC 4.2.1.-). Catalysed by homoaconitase: TDEL0C05660 (TDEL_0C05660).
  2-Oxoglutarate <=> Succinyl-CoA. 2-Oxoglutarate + CoA + NAD+ <=> Succinyl-CoA + CO2 + NADH + H+ (R08549, EC 1.2.1.105). Catalysed by 2-oxoglutarate dehydrogenase E1 component: TDEL0C04540 (TDEL_0C04540); dihydrolipoyl dehydrogenase: TDEL0C00820; 2-oxoglutarate dehydrogenase E2 component (dihydrolipoamide succinyltransferase): TDEL0F04540 (TDEL_0F04540).
  L-Glutamate <=> L-Glutamyl 5-phosphate. ATP + L-Glutamate <=> ADP + L-Glutamyl 5-phosphate (R00239, EC 2.7.2.11). Catalysed by glutamate 5-kinase: TDEL0E03090 (TDEL_0E03090).
  L-Glutamate <=> N-Acetyl-L-glutamate. Acetyl-CoA + L-Glutamate <=> CoA + N-Acetyl-L-glutamate (R00259, EC 2.3.1.1). Catalysed by amino-acid N-acetyltransferase: TDEL0D01680 (TDEL_0D01680); glutamate N-acetyltransferase / amino-acid N-acetyltransferase: TDEL0B07210 (TDEL_0B07210).
  N-Acetyl-L-glutamate <=> N-Acetyl-L-glutamate 5-phosphate. ATP + N-Acetyl-L-glutamate <=> ADP + N-Acetyl-L-glutamate 5-phosphate (R02649, EC 2.7.2.8). Catalysed by N-acetyl-gamma-glutamyl-phosphate reductase / acetylglutamate kinase: TDEL0H01930 (TDEL_0H01930).
  Uroporphyrinogen I <=> Coproporphyrinogen I. Uroporphyrinogen I <=> Coproporphyrinogen I + 4 CO2 (R04972, EC 4.1.1.37). Catalysed by uroporphyrinogen decarboxylase: TDEL0D03320.
  Coproporphyrinogen III <=> Coproporphyrin III. Coproporphyrinogen III + 3 Oxygen <=> Coproporphyrin III + 3 Hydrogen peroxide (R04178, EC 1.3.3.15). Catalysed by protoporphyrinogen/coproporphyrinogen III oxidase: TDEL0H02810.
  Heme <=> Heme O. Heme + H2O + trans,trans-Farnesyl diphosphate <=> Heme O + Diphosphate (R07411, EC 2.5.1.141). Catalysed by heme o synthase: TDEL0A06550 (TDEL_0A06550).
  Heme O <=> Heme A. Heme O + H2O + 2 Acceptor <=> Heme A + 2 Reduced acceptor (R07412, EC 1.17.99.9). Catalysed by heme a synthase: TDEL0B04270 (TDEL_0B04270).
  3-Phospho-D-glycerate <=> 3-Phospho-D-glyceroyl phosphate. ATP + 3-Phospho-D-glycerate <=> ADP + 3-Phospho-D-glyceroyl phosphate (R01512, EC 2.7.2.3). Catalysed by phosphoglycerate kinase: TDEL0B05750 (TDEL_0B05750).
  3-Phospho-D-glycerate <=> 3-Phosphonooxypyruvate. 3-Phospho-D-glycerate + NAD+ <=> 3-Phosphonooxypyruvate + NADH + H+ (R01513, EC 1.1.1.95). Catalysed by D-3-phosphoglycerate dehydrogenase / 2-oxoglutarate reductase: TDEL0H01710 (TDEL_0H01710).
  L-Serine <=> Pyruvate. L-Serine <=> Pyruvate + Ammonia (R00220, EC 4.3.1.17, 4.3.1.19). Catalysed by threonine dehydratase: TDEL0C01800 (TDEL_0C01800); L-serine/L-threonine ammonia-lyase: TDEL0D06540 (TDEL_0D06540).
  L-Serine <=> O-Phospho-L-serine. O-Phospho-L-serine + H2O <=> L-Serine + Orthophosphate (R00582, EC 3.1.3.3). Catalysed by phosphoserine phosphatase: TDEL0E05040 (TDEL_0E05040).
  O-Phospho-L-serine <=> 3-Phosphonooxypyruvate. O-Phospho-L-serine + 2-Oxoglutarate <=> 3-Phosphonooxypyruvate + L-Glutamate (R04173, EC 2.6.1.52). Catalysed by phosphoserine aminotransferase: TDEL0G03870 (TDEL_0G03870).
  L-Serine <=> L-Cysteine. L-Serine + Hydrogen sulfide <=> L-Cysteine + H2O (R00891, EC 4.2.1.22). Catalysed by cystathionine beta-synthase: TDEL0F02810 (TDEL_0F02810).
  L-Serine <=> L-Cystathionine. L-Serine + L-Homocysteine <=> L-Cystathionine + H2O (R01290, EC 4.2.1.22). Catalysed by cystathionine beta-synthase: TDEL0F02810.
  L-Cystathionine <=> L-Cysteine. L-Cystathionine + H2O <=> L-Cysteine + Ammonia + 2-Oxobutanoate (R01001, EC 4.4.1.1). Catalysed by cystathionine gamma-lyase: TDEL0H03530 (TDEL_0H03530).
  L-Cystathionine <=> L-Homocysteine. L-Cystathionine + H2O <=> L-Homocysteine + Ammonia + Pyruvate (R01286, EC 4.4.1.13). Catalysed by cysteine-S-conjugate beta-lyase: TDEL0B04660 (TDEL_0B04660), TDEL0D06630 (TDEL_0D06630).
  2-Oxo-5-methylthiopentanoic acid <=> Homomethionine. 2-Oxo-5-methylthiopentanoic acid + L-Amino acid <=> Homomethionine + 2-Oxo acid (R08622, EC 2.6.1.-). Catalysed by branched-chain amino acid aminotransferase: TDEL0D00280.
  L-Homocysteine <=> L-Methionine. 5-Methyltetrahydropteroyltri-L-glutamate + L-Homocysteine <=> Tetrahydropteroyltri-L-glutamate + L-Methionine (R04405, EC 2.1.1.14). Catalysed by 5-methyltetrahydropteroyltriglutamate--homocysteine methyltransferase: TDEL0C01690 (TDEL_0C01690).
  L-Homocysteine <=> L-Methionine. S-Methyl-L-methionine + L-Homocysteine <=> 2 L-Methionine (R11063, EC 2.1.1.10). Catalysed by homocysteine S-methyltransferase: TDEL0E00240 (TDEL_0E00240), TDEL0E05690 (TDEL_0E05690).
  2-Phospho-D-glycerate <=> Phosphoenolpyruvate. 2-Phospho-D-glycerate <=> Phosphoenolpyruvate + H2O (R00658, EC 4.2.1.11). Catalysed by enolase 1/2/3: TDEL0G00860 (TDEL_0G00860).
  2-Phospho-D-glycerate <=> 3-Phospho-D-glycerate (R01518, EC 5.4.2.11). Catalysed by 2,3-bisphosphoglycerate-dependent phosphoglycerate mutase: TDEL0D04510 (TDEL_0D04510), TDEL0E03690 (TDEL_0E03690).
  Ammonia <=> L-Glutamine. L-Glutamine + H2O <=> L-Glutamate + Ammonia (R00256, EC 6.3.5.5). Catalysed by carbamoyl-phosphate synthase large subunit: TDEL0C03570; carbamoyl-phosphate synthase small subunit: TDEL0B03330; carbamoyl-phosphate synthase / aspartate carbamoyltransferase: TDEL0H01050.
  L-Proline <=> (S)-1-Pyrroline-5-carboxylate. L-Proline + NAD+ <=> (S)-1-Pyrroline-5-carboxylate + NADH + H+ (R01248, EC 1.5.1.2). Catalysed by pyrroline-5-carboxylate reductase: TDEL0H00650 (TDEL_0H00650).
  L-Proline <=> (S)-1-Pyrroline-5-carboxylate. L-Proline + NADP+ <=> (S)-1-Pyrroline-5-carboxylate + NADPH + H+ (R01251, EC 1.5.1.2). Catalysed by pyrroline-5-carboxylate reductase: TDEL0H00650.
  L-Proline <=> (S)-1-Pyrroline-5-carboxylate. L-Proline + Quinone <=> (S)-1-Pyrroline-5-carboxylate + Hydroquinone (R01253, EC 1.5.5.2). Catalysed by proline dehydrogenase: TDEL0F04720 (TDEL_0F04720).
  ATP + Glycerol <=> ADP + sn-Glycerol 3-phosphate (R00847, EC 2.7.1.30). Catalysed by glycerol kinase: TDEL0G01820 (TDEL_0G01820).
  Links sn-Glycerol 3-phosphate and Glycerol. sn-Glycerol 3-phosphate + H2O <=> Glycerol + Orthophosphate (R00841, EC 3.1.3.21). Catalysed by glycerol-1-phosphatase: TDEL0D04980 (TDEL_0D04980), TDEL0H02000 (TDEL_0H02000).
  ATP + Glycerone <=> ADP + Glycerone phosphate (R01011, EC 2.7.1.29). Catalysed by triose/dihydroxyacetone kinase / FAD-AMP lyase (cyclizing): TDEL0C00180 (TDEL_0C00180), TDEL0D00840 (TDEL_0D00840).
  ADP <=> ATP. ATP + H2O <=> ADP + Orthophosphate (R00086, EC 3.6.1.5). Catalysed by Golgi apyrase: TDEL0H03120 (TDEL_0H03120).
  Links 1-Acylglycerol and Glycerol. 1-Acylglycerol + H2O <=> Glycerol + Fatty acid (R01351, EC 3.1.1.23). Catalysed by acylglycerol lipase: TDEL0A02670 (TDEL_0A02670).
  Links D-Glyceraldehyde and D-Glycerate. D-Glyceraldehyde + NAD+ + H2O <=> D-Glycerate + NADH + H+ (R01752, EC 1.2.1.3). Catalysed by aldehyde dehydrogenase (NAD+): TDEL0A02140, TDEL0B03240, TDEL0G02690, TDEL0H01830, TDEL0H04450.
  Links Glycerol and Glycerone. Glycerol + NADP+ <=> Glycerone + NADPH + H+ (R01039, EC 1.1.1.156). Catalysed by glycerol 2-dehydrogenase (NADP+): TDEL0E01910 (TDEL_0E01910).
  Links Triacylglycerol and 1,2-Diacyl-sn-glycerol. Triacylglycerol + H2O <=> 1,2-Diacyl-sn-glycerol + Fatty acid (R02250, EC 3.1.1.3). Catalysed by triacylglycerol lipase: TDEL0C06000 (TDEL_0C06000); TAG lipase / steryl ester hydrolase / phospholipase A2 / LPA acyltransferase: TDEL0B02320 (TDEL_0B02320); TAG lipase / lysophosphatidylethanolamine acyltransferase: TDEL0G00250 (TDEL_0G00250); lipase ATG15: TDEL0A07500 (TDEL_0A07500).
  1,2-Diacyl-sn-glycerol <=> Phosphatidate. Phosphatidate + H2O <=> 1,2-Diacyl-sn-glycerol + Orthophosphate (R02239, EC 3.1.3.4). Catalysed by phosphatidate phosphatase LPIN: TDEL0G02750 (TDEL_0G02750); diacylglycerol diphosphate phosphatase / phosphatidate phosphatase: TDEL0E03310 (TDEL_0E03310).
  CDP-diacylglycerol <=> Phosphatidylserine. CDP-diacylglycerol + L-Serine <=> CMP + Phosphatidylserine (R01800, EC 2.7.8.8). Catalysed by CDP-diacylglycerol---serine O-phosphatidyltransferase: TDEL0D05810 (TDEL_0D05810).
  Phosphatidylserine <=> Phosphatidylethanolamine. Phosphatidylserine <=> Phosphatidylethanolamine + CO2 (R02055, EC 4.1.1.65). Catalysed by phosphatidylserine decarboxylase: TDEL0E04550 (TDEL_0E04550), TDEL0F00710 (TDEL_0F00710).
  Phosphatidylethanolamine <=> Phosphatidate. Phosphatidylethanolamine + H2O <=> Ethanolamine + Phosphatidate (R02051, EC 3.1.4.4). Catalysed by phospholipase D1/2: TDEL0D01270 (TDEL_0D01270).
  Phosphatidate <=> CDP-diacylglycerol. CTP + Phosphatidate <=> Diphosphate + CDP-diacylglycerol (R01799, EC 2.7.7.41). Catalysed by phosphatidate cytidylyltransferase: TDEL0D03940 (TDEL_0D03940).
  Phosphatidylcholine <=> Phosphatidate. Phosphatidylcholine + H2O <=> Phosphatidate + Choline (R01310, EC 3.1.4.4). Catalysed by phospholipase D1/2: TDEL0D01270.
  Phosphatidate <=> 1-Acyl-sn-glycerol 3-phosphate. Phosphatidate + CoA <=> 1-Acyl-sn-glycerol 3-phosphate + Acyl-CoA (R02241, EC 2.3.1.51). Catalysed by lysophosphatidate acyltransferase: TDEL0E01460 (TDEL_0E01460); lysophospholipid acyltransferase: TDEL0G04050 (TDEL_0G04050); TAG lipase / steryl ester hydrolase / phospholipase A2 / LPA acyltransferase: TDEL0B02320; 1-acylglycerol-3-phosphate O-acyltransferase: TDEL0F03620 (TDEL_0F03620).
  Links 1,2-Diacyl-sn-glycerol and Triacylglycerol. Phospholipid + 1,2-Diacyl-sn-glycerol <=> Lysophospholipid + Triacylglycerol (R05333, EC 2.3.1.158). Catalysed by phospholipid:diacylglycerol acyltransferase: TDEL0A07120 (TDEL_0A07120).
  1,2-Diacyl-sn-glycerol <=> Phosphatidate. CTP + 1,2-Diacyl-sn-glycerol <=> CDP + Phosphatidate (R09944, EC 2.7.1.174). Catalysed by diacylglycerol kinase (CTP): TDEL0B01100 (TDEL_0B01100).
  Phosphatidylcholine <=> (9Z,12Z,15Z)-Octadecatrienoic acid. Phosphatidylcholine + H2O <=> 1-Acyl-sn-glycero-3-phosphocholine + (9Z,12Z,15Z)-Octadecatrienoic acid (R07859, EC 3.1.1.4). Catalysed by TAG lipase / steryl ester hydrolase / phospholipase A2 / LPA acyltransferase: TDEL0B02320.
  Phosphatidylethanolamine <=> Phosphatidyl-N-methylethanolamine. S-Adenosyl-L-methionine + Phosphatidylethanolamine <=> S-Adenosyl-L-homocysteine + Phosphatidyl-N-methylethanolamine (R02056, EC 2.1.1.17). Catalysed by phosphatidylethanolamine/phosphatidyl-N-methylethanolamine N-methyltransferase: TDEL0F00350 (TDEL_0F00350); phosphatidylethanolamine N-methyltransferase: TDEL0F02880 (TDEL_0F02880).
  Phosphatidyl-N-methylethanolamine <=> Phosphatidyl-N-dimethylethanolamine. S-Adenosyl-L-methionine + Phosphatidyl-N-methylethanolamine <=> S-Adenosyl-L-homocysteine + Phosphatidyl-N-dimethylethanolamine (R03424, EC 2.1.1.71). Catalysed by phosphatidylethanolamine/phosphatidyl-N-methylethanolamine N-methyltransferase: TDEL0F00350.
  Phosphatidyl-N-dimethylethanolamine <=> Phosphatidylcholine. S-Adenosyl-L-methionine + Phosphatidyl-N-dimethylethanolamine <=> S-Adenosyl-L-homocysteine + Phosphatidylcholine (R01320, EC 2.1.1.71). Catalysed by phosphatidylethanolamine/phosphatidyl-N-methylethanolamine N-methyltransferase: TDEL0F00350.
  ADP <=> ATP. ATP + NDP <=> ADP + Nucleoside triphosphate (R00331, EC 2.7.4.6). Catalysed by nucleoside-diphosphate kinase: TDEL0B06990 (TDEL_0B06990).
  L-Ornithine <=> L-Glutamate 5-semialdehyde. L-Ornithine + 2-Oxoglutarate <=> L-Glutamate 5-semialdehyde + L-Glutamate (R00667, EC 2.6.1.13). Catalysed by ornithine--oxo-acid transaminase: TDEL0D01010 (TDEL_0D01010).
  L-Glutamate 5-semialdehyde <=> L-Glutamyl 5-phosphate. L-Glutamate 5-semialdehyde + Orthophosphate + NADP+ <=> L-Glutamyl 5-phosphate + NADPH + H+ (R03313, EC 1.2.1.41). Catalysed by glutamate-5-semialdehyde dehydrogenase: TDEL0H03800 (TDEL_0H03800).
  L-Glutamate 5-semialdehyde <=> N-Acetyl-L-glutamate 5-semialdehyde. Acetyl-CoA + L-Glutamate 5-semialdehyde <=> CoA + N-Acetyl-L-glutamate 5-semialdehyde (R12085, EC 2.3.1.271). Catalysed by L-glutamate-5-semialdehyde N-acetyltransferase: TDEL0A06090 (TDEL_0A06090).
  N-Acetyl-L-glutamate 5-semialdehyde <=> N-Acetyl-L-glutamate 5-phosphate. N-Acetyl-L-glutamate 5-semialdehyde + Orthophosphate + NADP+ <=> N-Acetyl-L-glutamate 5-phosphate + NADPH + H+ (R03443, EC 1.2.1.38). Catalysed by N-acetyl-gamma-glutamyl-phosphate reductase / acetylglutamate kinase: TDEL0H01930.
  L-Ornithine <=> Putrescine. L-Ornithine <=> Putrescine + CO2 (R00670, EC 4.1.1.17). Catalysed by ornithine decarboxylase: TDEL0E00880 (TDEL_0E00880).
  S-Adenosylmethioninamine + Putrescine <=> Spermidine. S-Adenosylmethioninamine + Putrescine <=> 5'-Methylthioadenosine + Spermidine (R01920, EC 2.5.1.16). Catalysed by spermidine synthase: TDEL0C05050 (TDEL_0C05050).
  sn-Glycerol 3-phosphate <=> Glycerone phosphate. sn-Glycerol 3-phosphate + NAD+ <=> Glycerone phosphate + NADH + H+ (R00842, EC 1.1.1.8). Catalysed by glycerol-3-phosphate dehydrogenase (NAD+): TDEL0D04540 (TDEL_0D04540).
  sn-Glycerol 3-phosphate <=> Glycerone phosphate. sn-Glycerol 3-phosphate + FAD <=> Glycerone phosphate + FADH2 (R00848, EC 1.1.5.3). Catalysed by glycerol-3-phosphate dehydrogenase: TDEL0B02090 (TDEL_0B02090).
  sn-Glycerol 3-phosphate <=> 1-Acyl-sn-glycerol 3-phosphate. sn-Glycerol 3-phosphate + Acyl-CoA <=> 1-Acyl-sn-glycerol 3-phosphate + CoA (R00851, EC 2.3.1.15). Catalysed by glycerol-3-phosphate O-acyltransferase / dihydroxyacetone phosphate acyltransferase: TDEL0B02750 (TDEL_0B02750), TDEL0F02510 (TDEL_0F02510).
  D-Ribulose 5-phosphate <=> D-Xylulose 5-phosphate (R01529, EC 5.1.3.1). Catalysed by ribulose-phosphate 3-epimerase: TDEL0H01160 (TDEL_0H01160).
